Pathway: Protein export - Yersinia hibernica LC20
KEGG pathway yel03060
Organism: Yersinia hibernica LC20 (Prokaryotes > Bacteria > Enterobacteria > Yersinia)
Derived from the reference map by orthology, which does not show that the pathway is active here.
Only part of this genome's gene assignments is listed here.
Class: Genetic Information Processing > Folding, sorting and degradation

## Genes
* arsA (LC20_00727): arsenical pump-driving ATPase [K01551; EC 7.3.2.7, 7.3.-.-]
* ffs (LC20_07010): signal recognition particle 4.5S RNA [K01983]
* LC20_04494: preprotein translocase subunit SecA [K03070; EC 7.4.2.8]
* secD (LC20_01349): preprotein translocase subunit SecD [K03072]
* secF (LC20_01350): preprotein translocase subunit SecF [K03074]
* LC20_04153: signal peptidase I [K03100; EC 3.4.21.89]
* lspA (LC20_04563): lipoprotein signal peptidase [K03101; EC 3.4.23.36]
* LC20_04271: signal recognition particle protein [K03106; EC 3.6.5.4]
* tatC (LC20_08960): sec-independent protein translocase protein TatC [K03118]
